EMBL GEMs Muribaculum intestinale YL27: Purine and Pyrimidine Biosynthesis
Organism: Muribaculum intestinale YL27
22 reactions and 23 genes.
The model file names no subsystems; reactions are grouped by the subsystem or pathway that their identifiers have in BiGG, VMH, KEGG or MetaCyc, so a group may be only a fragment of its pathway.

1. Adenylosuccinate synthase, EC 6.3.4.4
   L-Aspartate + GTP + IMP -> N6-(1,2-Dicarboxyethyl)-AMP + GDP + 2 H+ + Phosphate  (cytosol)
   Genes: A4V02_RS07915 [WP_068960946_1]

2. Adenylsuccinate lyase, EC 4.3.2.2
   N6-(1,2-Dicarboxyethyl)-AMP <-> AMP + Fumarate  (cytosol)
   Genes: purB [WP_068960080_1]

3. Adenylosuccinate lyase, EC 4.3.2.2
   (S)-2-[5-Amino-1-(5-phospho-D-ribosyl)imidazole-4-carboxamido]succinate <-> 5-Amino-1-(5-Phospho-D-ribosyl)imidazole-4-carboxamide + Fumarate  (cytosol)
   Genes: purB [WP_068960080_1]

4. Phosphoribosylaminoimidazolecarboxamide formyltransferase, EC 2.1.2.3
   10-Formyltetrahydrofolate + 5-Amino-1-(5-Phospho-D-ribosyl)imidazole-4-carboxamide <-> 5-Formamido-1-(5-phospho-D-ribosyl)imidazole-4-carboxamide + 5,6,7,8-Tetrahydrofolate  (cytosol)
   Genes: purH [WP_068960379_1]

5. IMP cyclohydrolase, EC 3.5.4.10
   H2O + IMP <-> 5-Formamido-1-(5-phospho-D-ribosyl)imidazole-4-carboxamide  (cytosol)
   Genes: purH [WP_068960379_1]

6. Phosphoribosylglycinamide formyltransferase, EC 2.1.2.2
   10-Formyltetrahydrofolate + N1-(5-Phospho-D-ribosyl)glycinamide <-> N2-Formyl-N1-(5-phospho-D-ribosyl)glycinamide + H+ + 5,6,7,8-Tetrahydrofolate  (cytosol)
   Genes: purN [WP_068961716_1]

7. Phosphoribosylformylglycinamidine synthase, EC 6.3.5.3
   ATP + N2-Formyl-N1-(5-phospho-D-ribosyl)glycinamide + L-Glutamine + H2O -> ADP + 2-(Formamido)-N1-(5-phospho-D-ribosyl)acetamidine + L-Glutamate + H+ + Phosphate  (cytosol)
   Genes: purL [WP_068960455_1]

8. Phosphoribosylaminoimidazole synthase, EC 6.3.3.1
   ATP + 2-(Formamido)-N1-(5-phospho-D-ribosyl)acetamidine -> ADP + 5-amino-1-(5-phospho-D-ribosyl)imidazole + 2 H+ + Phosphate  (cytosol)
   Genes: A4V02_RS09480 [WP_068961207_1]

9. Aspartate carbamoyltransferase, EC 2.1.3.2
   L-Aspartate + Carbamoyl phosphate -> N-Carbamoyl-L-aspartate + H+ + Phosphate  (cytosol)
   Genes: pyrB [WP_068961563_1] or carB [WP_088294806_1] or (A4V02_RS11615 [WP_068961562_1] and pyrB [WP_068961563_1])

10. Dihydroorotase, EC 3.5.2.3
   (S)-Dihydroorotate + H2O <-> N-Carbamoyl-L-aspartate + H+  (cytosol)
   Genes: A4V02_RS04950 [WP_068960474_1] or carB [WP_088294806_1]

11. CTP synthase (glutamine), EC 6.3.4.2
   ATP + L-Glutamine + H2O + UTP -> ADP + CTP + L-Glutamate + 2 H+ + Phosphate  (cytosol)
   Genes: A4V02_RS00140 [WP_068959712_1]

12. Dihydroorotic acid (menaquinone-8)
   (S)-Dihydroorotate + Menaquinone 8 -> Menaquinol 8 + Orotate  (cytosol)
   Genes: A4V02_RS07120 [WP_068960812_1] and A4V02_RS07125 [WP_068962054_1]

13. Orotate phosphoribosyltransferase, EC 2.4.2.10
   Orotidine 5'-phosphate + Diphosphate <-> Orotate + 5-Phospho-alpha-D-ribose 1-diphosphate  (cytosol)
   Genes: pyrE [WP_068960067_1]

14. Glutamine phosphoribosyldiphosphate amidotransferase, EC 2.4.2.14
   L-Glutamine + H2O + 5-Phospho-alpha-D-ribose 1-diphosphate -> L-Glutamate + Diphosphate + 5-Phospho-beta-D-ribosylamine  (cytosol)
   Genes: A4V02_RS04860 [WP_068960456_1] or A4V02_RS07700 [WP_068960909_1]

15. Phosphoribosylglycinamide synthase, EC 6.3.4.13
   ATP + Glycine + 5-Phospho-beta-D-ribosylamine <-> ADP + N1-(5-Phospho-D-ribosyl)glycinamide + H+ + Phosphate  (cytosol)
   Genes: purD [WP_068961483_1]

16. GAR transformylase-T, EC 2.1.2.-
   ATP + Formate + N1-(5-Phospho-D-ribosyl)glycinamide -> ADP + N2-Formyl-N1-(5-phospho-D-ribosyl)glycinamide + H+ + Phosphate  (cytosol)
   Genes: purT [WP_068959936_1]

17. IMP dehydrogenase, EC 1.1.1.205
   H2O + IMP + NAD+ -> H+ + NADH + Xanthosine 5'-phosphate  (cytosol)
   Genes: guaB [WP_068960194_1]

18. GMP synthase, EC 6.3.5.2
   ATP + Ammonium + Xanthosine 5'-phosphate -> AMP + GMP + 2 H+ + Diphosphate  (cytosol)
   Genes: guaA [WP_068959706_1]

19. Guanylate kinase  GMPdATP, EC 2.7.4.8
   DATP + GMP <-> DADP + GDP  (cytosol)
   Genes: gmk [WP_068960893_1]

20. GMP synthase, EC 6.3.5.2
   ATP + L-Glutamine + H2O + Xanthosine 5'-phosphate -> AMP + L-Glutamate + GMP + 2 H+ + Diphosphate  (cytosol)
   Genes: guaA [WP_068959706_1]

21. Orotidine-5'-phosphate decarboxylase, EC 4.1.1.23
   H+ + Orotidine 5'-phosphate -> CO2 + UMP  (cytosol)
   Genes: pyrF [WP_068960866_1]

22. Phosphoribosylaminoimidazolesuccinocarboxamide synthase, EC 6.3.2.6
   5-amino-1-(5-phospho-D-ribosyl)imidazole-4-carboxylate + L-Aspartate + ATP -> (S)-2-[5-Amino-1-(5-phospho-D-ribosyl)imidazole-4-carboxamido]succinate + ADP + H+ + Phosphate  (cytosol)
   Genes: A4V02_RS02530 [WP_068960082_1]

Genes: purB, A4V02_RS07915, purH, pyrB, carB, A4V02_RS11615, A4V02_RS00140, A4V02_RS07120, A4V02_RS07125, A4V02_RS04950, purN, purT, gmk, A4V02_RS04860, A4V02_RS07700, guaA, guaB, pyrF, pyrE, purD, A4V02_RS09480, A4V02_RS02530, purL